Nucleotide Salvage Pathway in Staphylococcus lugdunensis HKU09 01
Subsystem of EMBL GEMs Staphylococcus lugdunensis HKU09 01, a genome-scale metabolic model of Staphylococcus lugdunensis HKU09 01. It holds 85 reactions and 37 genes.
The model file names no subsystems; reactions are grouped by the subsystem or pathway that their identifiers have in BiGG, VMH, KEGG or MetaCyc, so a group may be only a fragment of its pathway.

reaction | equation | compartment | EC | gene rule | PMID
23PDE2pp: 2',3'-cyclic-nucleotide phosphodiesterase (UMP) (periplasm) | 2',3'-Cyclic UMP + H2O => 3'-UMP + H+ | periplasm | 3.1.4.16 | WP_002478660.1 | -
3NTD2pp: 3'-nucleotidase (UMP) (periplasm) | 3'-UMP + H2O => Phosphate + Uridine | periplasm | 3.1.3.6 | WP_002478660.1 | -
23PDE4pp: 2',3'-cyclic-nucleotide phosphodiesterase (CMP) (periplasm) | 2',3'-Cyclic CMP + H2O => 3'-cmp + H+ | periplasm | 3.1.4.16 | WP_002478660.1 | -
3NTD4pp: 3'-nucleotidase (CMP) (periplasm) | 3'-cmp + H2O => Cytidine + Phosphate | periplasm | 3.1.3.6 | WP_002478660.1 | -
23PDE7pp: 2',3'-cyclic-nucleotide phosphodiesterase (AMP) (periplasm) | 2',3'-Cyclic AMP + H2O => 3'-AMP + H+ | periplasm | 3.1.4.16 | WP_002478660.1 | -
3NTD7pp: 3'-nucleotidase (AMP) (periplasm) | 3'-AMP + H2O => Adenosine + Phosphate | periplasm | 3.1.3.6 | WP_002478660.1 | -
23PDE9pp: 2',3'-cyclic-nucleotide phosphodiesterase (GMP) (periplasm) | 2',3'-Cyclic GMP + H2O => 3'-GMP + H+ | periplasm | 3.1.4.16 | WP_002478660.1 | -
3NTD9pp: 3'-nucleotidase (GMP) (periplasm) | 3'-GMP + H2O => Guanosine + Phosphate | periplasm | 3.1.3.6 | WP_002478660.1 | -
ADK1: Adenylate kinase | AMP + ATP <=> 2 ADP | cytosol | 2.7.4.3 | WP_002478833.1 | -
ATPHs: ATP amine hydrolysis (spontaneous) | ATP + H+ + H2O => ITP + Ammonium | cytosol | 3.5.4.18 | none (spontaneous) | -
NTP10: Nucleoside-triphosphatase (ITP) | H2O + ITP => H+ + IDP + Phosphate | cytosol | 3.6.1.5 | WP_012990870.1 | -
NTPP9: Nucleoside triphosphate pyrophosphorylase (itp) | H2O + ITP => H+ + IMP + Diphosphate | cytosol | 3.6.1.8 | AL499_RS02990 or WP_002479491.1 | -
NTD11: 5'-nucleotidase (IMP) | H2O + IMP => Inosine + Phosphate | cytosol | 3.1.3.5 | WP_002478471.1 | -
INSH: Inosine hydrolase | H2O + Inosine => Hypoxanthine + D-Ribose | cytosol | 3.2.2.8 | WP_002478387.1 | -
HXPRT: Hypoxanthine phosphoribosyltransferase (Hypoxanthine) | Hypoxanthine + 5-Phospho-alpha-D-ribose 1-diphosphate => IMP + Diphosphate | cytosol | 2.4.2.8 | hpt | -
PUNP6: Purine-nucleoside phosphorylase (Deoxyinosine) | Deoxyinosine + Phosphate <=> 2-Deoxy-D-ribose 1-phosphate + Hypoxanthine | cytosol | 2.4.2.4 | - | -
DURIPP: Deoxyuridine phosphorylase | Deoxyuridine + Phosphate <=> 2-Deoxy-D-ribose 1-phosphate + Uracil | cytosol | 2.4.2.4 | deoD or WP_002478942.1 | -
PUNP2: Purine-nucleoside phosphorylase (Deoxyadenosine) | Deoxyadenosine + Phosphate <=> 2-Deoxy-D-ribose 1-phosphate + Adenine | cytosol | 2.4.2.1 | deoD | -
TMDPP: Thymidine phosphorylase | Phosphate + Thymidine <=> 2-Deoxy-D-ribose 1-phosphate + Thymine | cytosol | 2.4.2.4 | WP_002478942.1 | -
ADPT: Adenine phosphoribosyltransferase | Adenine + 5-Phospho-alpha-D-ribose 1-diphosphate => AMP + Diphosphate | cytosol | 2.4.2.8 | AL499_RS00795 | -
PUNP1: Purine-nucleoside phosphorylase (Adenosine) | Adenosine + Phosphate <=> Adenine + Alpha-D-Ribose 1-phosphate | cytosol | 2.4.2.1 | deoD | -
PYNP2r: Pyrimidine-nucleoside phosphorylase (uracil) | Phosphate + Uridine <=> Alpha-D-Ribose 1-phosphate + Uracil | cytosol | 2.4.2.3 | WP_002478942.1 | -
UPPRT: Uracil phosphoribosyltransferase | 5-Phospho-alpha-D-ribose 1-diphosphate + Uracil => Diphosphate + UMP | cytosol | 2.4.2.9 | pyrR or upp | -
NTD2: 5'-nucleotidase (UMP) | H2O + UMP => Phosphate + Uridine | cytosol | 3.1.3.5 | WP_002478336.1 or AL499_RS03565 or WP_002478471.1 | -
URIK1: Uridine kinase  ATPUridine | ATP + Uridine => ADP + H+ + UMP | cytosol | 2.7.1.48 | udk | -
UMPK: UMP kinase | ATP + UMP <=> ADP + UDP | cytosol | 2.7.4.4 | cmk | -
URIK2: Uridine kinase (GTP:Uridine) | GTP + Uridine => GDP + H+ + UMP | cytosol | 2.7.1.48 | udk | -
CYTK1: Cytidylate kinase (CMP) | ATP + CMP <=> ADP + CDP | cytosol | 2.7.4.25 | cmk | -
NDPK3: Nucleoside-diphosphate kinase (ATP:CDP) | ATP + CDP <=> ADP + CTP | cytosol | 2.7.4.6 | ndk | -
NTP5: Nucleoside-triphosphatase (CTP) | CTP + H2O => CDP + H+ + Phosphate | cytosol | 3.6.1.5 | WP_012990870.1 | -
RNDR3: Ribonucleoside-diphosphate reductase (CDP) | CDP + Reduced thioredoxin => DCDP + H2O + Oxidized thioredoxin | cytosol | 1.17.4.1 | trxA or (nrdE and WP_012990940.1) | -
CYTK2: Cytidylate kinase (dCMP) | ATP + DCMP <=> ADP + DCDP | cytosol | 2.7.4.25 | cmk | -
NDPK7: Nucleoside-diphosphate kinase (ATP:dCDP) | ATP + DCDP <=> ADP + DCTP | cytosol | 2.7.4.6 | ndk | -
NTPP3: Nucleoside triphosphate pyrophosphorylase (dctp) | DCTP + H2O => DCMP + H+ + Diphosphate | cytosol | 3.6.1.65 | WP_002479457.1 or WP_002479491.1 | -
NTD3: 5'-nucleotidase (dCMP) | DCMP + H2O => Deoxycytidine + Phosphate | cytosol | 3.1.3.89 | AL499_RS03565 or WP_002479337.1 | -
NTPP4: Nucleoside triphosphate pyrophosphorylase (ctp) | CTP + H2O => CMP + H+ + Diphosphate | cytosol | 3.6.1.8 | WP_002479457.1 or WP_002479491.1 | -
RNTR3: Ribonucleoside triphosphate reductase  CTP | CTP + Reduced thioredoxin => DCTP + H2O + Oxidized thioredoxin | cytosol | 1.17.4.2 | WP_002459658.1 or WP_002478538.1 | -
GTPHs: GTP amine hydrolysis (spontaneous) | GTP + H+ + H2O => Ammonium + XTP | cytosol | - | none (spontaneous) | -
NTPP11: Nucleoside triphosphate pyrophosphorylase (xtp) | H2O + XTP => H+ + Diphosphate + Xanthosine 5'-phosphate | cytosol | 3.6.1.66 | AL499_RS02990 | -
NTD10: 5'-nucleotidase (XMP) | H2O + Xanthosine 5'-phosphate => Phosphate + Xanthosine | cytosol | 3.1.3.5 | AL499_RS03565 or WP_002478471.1 | -
XTSNH: Xanthosine hydrolase | H2O + Xanthosine => D-Ribose + Xanthine | cytosol | 3.2.2.1 | WP_002478387.1 | -
XPPT: Xanthine phosphoribosyltransferase | 5-Phospho-alpha-D-ribose 1-diphosphate + Xanthine => Diphosphate + Xanthosine 5'-phosphate | cytosol | 2.4.2.8 | xpt | -
GUAPRT: Guanine phosphoribosyltransferase | Guanine + 5-Phospho-alpha-D-ribose 1-diphosphate => GMP + Diphosphate | cytosol | 2.4.2.8 | AL499_RS00795 | -
GK1: Guanylate kinase (GMP:ATP) | ATP + GMP <=> ADP + GDP | cytosol | 2.7.4.8 | gmk | -
NTD9: 5'-nucleotidase (GMP) | GMP + H2O => Guanosine + Phosphate | cytosol | 3.1.3.5 | AL499_RS03565 or WP_002478471.1 | -
GSNK: Guanosine kinase | ATP + Guanosine => ADP + GMP + H+ | cytosol | 2.7.1.73 | - | -
NDPK1: Nucleoside-diphosphate kinase (ATP:GDP) | ATP + GDP <=> ADP + GTP | cytosol | 2.7.4.6 | ndk | -
NDPK2: Nucleoside-diphosphate kinase (ATP:UDP) | ATP + UDP <=> ADP + UTP | cytosol | 2.7.4.6 | ndk | -
NTPP8: Nucleoside triphosphate pyrophosphorylase (utp) | H2O + UTP => H+ + Diphosphate + UMP | cytosol | 3.6.1.8 | WP_002479491.1 | -
RNTR4: Ribonucleoside triphosphate reductase  UTP | Reduced thioredoxin + UTP => DUTP + H2O + Oxidized thioredoxin | cytosol | 1.17.4.2 | WP_002459658.1 or WP_002478538.1 | -
NDPK6: Nucleoside-diphosphate kinase (ATP:dUDP) | ATP + DUDP <=> ADP + DUTP | cytosol | 2.7.4.6 | ndk | -
NNATr: Nicotinate-nucleotide adenylyltransferase | ATP + H+ + Nicotinate D-ribonucleotide <=> Deamino-NAD+ + Diphosphate | cytosol | 2.7.7.18 | AL499_RS00970 | -
NTD4: 5'-nucleotidase (CMP) | CMP + H2O => Cytidine + Phosphate | cytosol | 3.1.3.91 | AL499_RS03565 or WP_002478471.1 | -
CYTD: Cytidine deaminase | Cytidine + H+ + H2O => Ammonium + Uridine | cytosol | 3.5.4.5 | cdd | -
CYTDK2: Cytidine kinase (GTP) | Cytidine + GTP => CMP + GDP + H+ | cytosol | 2.7.1.48 | udk | -
NTD7: 5'-nucleotidase (AMP) | AMP + H2O => Adenosine + Phosphate | cytosol | 3.1.3.5 | AL499_RS03565 or WP_002478471.1 | -
ADNK1: Adenosine kinase | Adenosine + ATP => ADP + AMP + H+ | cytosol | 2.7.1.74 | AL499_RS05625 | -
NTP3: Nucleoside-triphosphatase (GTP) | GTP + H2O => GDP + H+ + Phosphate | cytosol | 3.6.5.6 | WP_012990870.1 | -
NTPP2: Nucleoside triphosphate pyrophosphorylase (gtp) | GTP + H2O => GMP + H+ + Diphosphate | cytosol | 3.6.1.8 | WP_002458787.1 or WP_002479491.1 | -
NTPP6: Nucleoside triphosphate pyrophosphorylase (atp) | ATP + H2O => AMP + H+ + Diphosphate | cytosol | 3.6.1.8 | WP_002479491.1 | -
RNDR1: Ribonucleoside-diphosphate reductase (ADP) | ADP + Reduced thioredoxin => DADP + H2O + Oxidized thioredoxin | cytosol | 1.17.4.1 | trxA or (nrdE and WP_012990940.1) | -
DADK: Deoxyadenylate kinase | ATP + DAMP <=> ADP + DADP | cytosol | 2.7.4.3 | WP_002459092.1 | -
NDPK8: Nucleoside-diphosphate kinase (ATP:dADP) | ATP + DADP <=> ADP + DATP | cytosol | 2.7.4.6 | ndk | -
DATPHs: DATP amine hydrolysis (spontaneous) | DATP + H+ + H2O => DITP + Ammonium | cytosol | - | none (spontaneous) | -
NTPP10: Nucleoside triphosphate pyrophosphorylase (ditp) | DITP + H2O => DIMP + H+ + Diphosphate | cytosol | 3.6.1.66 | AL499_RS02990 or WP_002479491.1 | -
NTD12: 5'-nucleotidase (dIMP) | DIMP + H2O => Deoxyinosine + Phosphate | cytosol | - | WP_002479337.1 | -
NTPP5: Nucleoside triphosphate pyrophosphorylase (datp) | DATP + H2O => DAMP + H+ + Diphosphate | cytosol | 3.6.1.19 | WP_002479491.1 | -
NTD6: 5'-nucleotidase (dAMP) | DAMP + H2O => Deoxyadenosine + Phosphate | cytosol | 3.1.3.89 | AL499_RS03565 or WP_002479337.1 | -
RNDR2: Ribonucleoside-diphosphate reductase (GDP) | GDP + Reduced thioredoxin => DGDP + H2O + Oxidized thioredoxin | cytosol | 1.17.4.1 | trxA or (nrdE and WP_012990940.1) | -
DGK1: Deoxyguanylate kinase (dGMP:ATP) | ATP + DGMP <=> ADP + DGDP | cytosol | 2.7.4.8 | gmk | -
NDPK5: Nucleoside-diphosphate kinase (ATP:dGDP) | ATP + DGDP <=> ADP + DGTP | cytosol | 2.7.4.6 | ndk | -
NTPP1: Nucleoside triphosphate pyrophosphorylase (dgtp) | DGTP + H2O => DGMP + H+ + Diphosphate | cytosol | 3.6.1.19 | WP_002458787.1 or WP_002479491.1 | -
NTD8: 5'-nucleotidase (dGMP) | DGMP + H2O => Deoxyguanosine + Phosphate | cytosol | 3.1.3.89 | AL499_RS03565 or WP_002479337.1 | -
RNDR4: Ribonucleoside-diphosphate reductase (UDP) | Reduced thioredoxin + UDP => DUDP + H2O + Oxidized thioredoxin | cytosol | 1.17.4.1 | trxA or (nrdE and WP_012990940.1) | -
URIDK2r: Uridylate kinase (dUMP) | ATP + DUMP <=> ADP + DUDP | cytosol | 2.7.4.9 | pyrH | -
RNTR1: Ribonucleoside triphosphate reductase  ATP | ATP + Reduced thioredoxin => DATP + H2O + Oxidized thioredoxin | cytosol | 1.17.4.2 | WP_002459658.1 or WP_002478538.1 | -
RNTR2: Ribonucleoside triphosphate reductase  GTP | GTP + Reduced thioredoxin => DGTP + H2O + Oxidized thioredoxin | cytosol | 1.17.4.2 | WP_002459658.1 or WP_002478538.1 | -
DTMPK: DTMP kinase | ATP + DTMP <=> ADP + DTDP | cytosol | 2.7.4.9 | WP_002461493.1 | -
NDPK4: Nucleoside-diphosphate kinase (ATP:dTDP) | ATP + DTDP <=> ADP + DTTP | cytosol | 2.7.4.6 | ndk | -
NTPP7: Nucleoside triphosphate pyrophosphorylase (dttp) | DTTP + H2O => DTMP + H+ + Diphosphate | cytosol | 3.6.1.19 | WP_002479491.1 | -
NTD5: 5'-nucleotidase (dTMP) | DTMP + H2O => Phosphate + Thymidine | cytosol | 3.1.3.89 | WP_002478336.1 or AL499_RS03565 or WP_002479337.1 | -
TMDK1: Thymidine kinase (ATP:thymidine) | ATP + Thymidine => ADP + DTMP + H+ | cytosol | 2.7.1.21 | AL499_RS11005 | -
DURIK1: Deoxyuridine kinase (ATP:Deoxyuridine) | ATP + Deoxyuridine => ADP + DUMP + H+ | cytosol | 2.7.1.21 | AL499_RS11005 | -
NTD1: 5'-nucleotidase (dUMP) | DUMP + H2O => Deoxyuridine + Phosphate | cytosol | 3.1.3.89 | WP_002478336.1 or AL499_RS03565 or WP_002479337.1 | -
TMDS: Thymidylate synthase | DUMP + 5,10-Methylenetetrahydrofolate => 7,8-Dihydrofolate + DTMP | cytosol | 2.1.1.45 | AL499_RS01965 or WP_002479016.1 | -